Pathway: Nitrogen cycle - Cronobacter universalis
KEGG pathway cui01310
Organism: Cronobacter universalis (Prokaryotes > Bacteria > Enterobacteria > Cronobacter)
Genes are placed on KEGG's reference pathway by orthology. The organism may not use every step.
Only part of this genome's gene assignments is listed here.
Class: Pathway map

[Dissimilatory nitrate reduction, nitrate => ammonia (module M00530, complete in this genome)]
Step 1: Nitrate => Nitrite. Nitrite + Acceptor + H2O <=> Nitrate + Reduced acceptor (R00798, EC 1.7.99.-). Catalysed by nitrate reductase / nitrite oxidoreductase, alpha subunit: narZ (AFK65_11330); nitrate reductase / nitrite oxidoreductase, beta subunit: narH (AFK65_11325); assimilatory nitrate reductase catalytic subunit: AFK65_11360; nitrate reductase gamma subunit: narI (AFK65_11315). Alternatively: Nitrate + Hydroquinone <=> Nitrite + Quinone + H2O (R09497, EC 1.7.5.1). Catalysed by nitrate reductase / nitrite oxidoreductase, alpha subunit: narZ; nitrate reductase / nitrite oxidoreductase, beta subunit: narH; nitrate reductase gamma subunit: narI.
Step 2: Nitrite => Ammonia. Ammonia + 3 NAD+ + 2 H2O <=> Nitrite + 3 NADH + 3 H+ (R00787, EC 1.7.1.15, 1.7.1.4). Catalysed by nitrite reductase [NAD(P)H]: AFK65_11365; nitrite reductase (NADH) large subunit: AFK65_18185; nitrite reductase (NADH) small subunit: nirD (AFK65_18190).

[Modules complete in this genome]
* Assimilatory nitrate reduction, nitrate => ammonia (M00531)
* Dissimilatory nitrate reduction, nitrate => ammonia (M00530)
